One subsystem of SRR9219980.asm1 (Gibbons-Lab/2021_microbiome_course_data), a genome-scale metabolic model of an organism or community that the file does not name: 5 reactions and 5 genes.
The model file names no subsystems; reactions are grouped by the subsystem or pathway that their identifiers have in BiGG, VMH, KEGG or MetaCyc, so a group may be only a fragment of its pathway.

1. Branched-chain-amino-acid transaminase
   (S)-3-Methyl-2-oxopentanoate + L-Glutamate <=> 2-Oxoglutarate + L-Isoleucine  (cytosol)
   Genes: k141_162_30 or k141_46_47

2. D-alanine transaminase, EC 2.6.1.21
   2-Oxoglutarate + D-Alanine <=> D-Glutamate + Pyruvate  (cytosol)
   Genes: k141_226_28 or k141_54_40
   Rhea 15869, 15870; KEGG R01148; MetaNetX MNXR95696

3. IPPT
   ADP + Propanoyl phosphate <=> ATP + Isovalerate  (cytosol)

4. OIVD2E
   (S)-3-Methyl-2-oxopentanoate + CoA + 4 H+ + NAD+ => CO2 + 2-methylbutanoyl-CoA + NADH  (cytosol)

5. VOR2bE
   3-Methyl-2-oxobutanoate + CoA + Oxidized ferredoxin => CO2 + Reduced ferredoxin + H+ + Isobutyryl-CoA  (cytosol)
   Genes: k141_177_15

Genes: k141_226_28, k141_54_40, k141_162_30, k141_46_47, k141_177_15

Subsystem: Stickland Reaction